Cardiolipin Biosynthesis CL(i-15:0/16:0/i-18:0/i-22:0) (SMP0236100, PW237845)

Organism: Homo sapiens
Category: Metabolite Pathway / Metabolic

Summary
Cardiolipin (CL) is an important component of the inner mitochondrial membrane where it constitutes about 20% of the total lipid composition. It is essential for the optimal function of numerous enzymes that are involved in mitochondrial energy metabolism (Wikipedia). Cardiolipin biosynthesis occurs mainly in the mitochondria, but there also exists an alternative synthesis route for CDP-diacylglycerol that takes place in the endoplasmic reticulum. This second route may supplement this pathway. All membrane-localized enzymes are coloured dark green in the image. First, dihydroxyacetone phosphate (or glycerone phosphate) from glycolysis is used by the cytosolic enzyme glycerol-3-phosphate dehydrogenase [NAD(+)] to synthesize sn-glycerol 3-phosphate. Second, the mitochondrial outer membrane enzyme glycerol-3-phosphate acyltransferase esterifies an acyl-group to the sn-1 position of sn-glycerol 3-phosphate to form 1-acyl-sn-glycerol 3-phosphate (lysophosphatidic acid or LPA). Third, the enzyme 1-acyl-sn-glycerol-3-phosphate acyltransferase converts LPA into phosphatidic acid (PA or 1,2-diacyl-sn-glycerol 3-phosphate) by esterifying an acyl-group to the sn-2 position of the glycerol backbone. PA is then transferred to the inner mitochondrial membrane to continue cardiolipin synthesis. Fourth, magnesium-dependent phosphatidate cytidylyltransferase catalyzes the conversion of PA into CDP-diacylglycerol. Fifth, CDP-diacylglycerol--glycerol-3-phosphate 3-phosphatidyltransferase synthesizes phosphatidylglycerophosphate (PGP). Sixth, phosphatidylglycerophosphatase and protein-tyrosine phosphatase dephosphorylates PGP to form phosphatidylglycerol (PG). Last, cardiolipin synthase catalyzes the synthesis of cardiolipin by transferring a phosphatidyl group from a second CDP-diacylglycerol to PG. It requires a divalent metal cation cofactor.

Proteins
Glycerol-3-phosphate dehydrogenase [NAD(+)], cytoplasmic (GPD1, P21695); 1-Acyl-sn-glycerol-3-phosphate acyltransferase epsilon (AGPAT5, Q9NUQ2); Phosphatidate cytidylyltransferase 2 (CDS2, O95674); CDP-diacylglycerol--glycerol-3-phosphate 3-phosphatidyltransferase, mitochondrial (PGS1, Q32NB8); Phosphatidylglycerophosphatase and protein-tyrosine phosphatase 1 (PTPMT1, Q8WUK0); Cardiolipin synthase (CRLS1, Q9UJA2); Glycerol-3-phosphate acyltransferase

Genes in the diagram
GPAM

Metabolites
CDP-DG(i-18:0/i-22:0); Coenzyme A; Cytidine monophosphate; Cytidine triphosphate; Dihydroxyacetone phosphate; Glycerol 3-phosphate; Hydrogen Ion; Isopentadecanoyl-CoA; LysoPA(i-15:0/0:0); NAD; NADH; PA(i-15:0/16:0); PG(16:0/16:0); Phosphate; Pyrophosphate; Water

Reactions among these elements
1. Dihydroxyacetone phosphate + NADH => Glycerol 3-phosphate + NAD; catalysed by Glycerol-3-phosphate dehydrogenase [NAD(+)], cytoplasmic (GPD1)
2. Isopentadecanoyl-CoA + Glycerol 3-phosphate => Coenzyme A + LysoPA(i-15:0/0:0); catalysed by Glycerol-3-phosphate acyltransferase

References
PMID 16678169, PMID 21173190, PMID 22409430, PMID 16460752, PMID 24549054, PMID 7772607, PMID 14702039, PMID 17974005